iCN718 strain model 470.3347: Biosynthesis of steroids
Organism: Acinetobacter baumannii strain 470.3347
10 reactions and 7 genes.

1. 1-deoxy-D-xylulose 5-phosphate synthase, EC 2.2.1.7
   Glyceraldehyde 3-phosphate + H+ + Pyruvate → CO2 + 1-deoxy-D-xylulose 5-phosphate  (cytosol)
   Genes: ABAYE0381

2. 1-deoxy-D-xylulose reductoisomerase, EC 1.1.1.267
   1-deoxy-D-xylulose 5-phosphate + H+ + NADPH → 2-C-methyl-D-erythritol 4-phosphate + NADP+  (cytosol)
   Genes: ABAYE1581

3. 2-C-methyl-D-erythritol 4-phosphate cytidylyltransferase, EC 2.7.7.60
   2-C-methyl-D-erythritol 4-phosphate + CTP C9H12N3O14P3 + H+ → 4-(cytidine 5'-diphospho)-2-C-methyl-D-erythritol + Diphosphate  (cytosol)
   Genes: ABAYE1672

4. 2-C-methyl-D-erythritol 2,4-cyclodiphosphate synthase, EC 4.6.1.12
   2-phospho-4-(cytidine 5'-diphospho)-2-C-methyl-D-erythritol → 2-C-methyl-D-erythritol 2,4-cyclodiphosphate + CMP C9H12N3O8P  (cytosol)
   Genes: ABAYE1569

5. 2C-methyl-D-erythritol 2,4 cyclodiphosphate dehydratase
   2-C-methyl-D-erythritol 2,4-cyclodiphosphate + NADH → 1-hydroxy-2-methyl-2-(E)-butenyl 4-diphosphate + H2O + NAD+  (cytosol)
   Genes: ABAYE3263

6. 1-hydroxy-2-methyl-2-(E)-butenyl 4-diphosphate reductase (ipdp), EC 1.17.1.2
   1-hydroxy-2-methyl-2-(E)-butenyl 4-diphosphate + H+ + NADH → H2O + Isopentenyl diphosphate + NAD+  (cytosol)
   Genes: ABAYE0313

7. Dimethylallyltranstransferase, EC 2.5.1.1
   Dimethylallyl diphosphate + Isopentenyl diphosphate → Geranyl diphosphate + Diphosphate  (cytosol)
   Genes: ABAYE0722

8. Geranyltranstransferase, EC 2.5.1.10
   Geranyl diphosphate + Isopentenyl diphosphate → Farnesyl diphosphate + Diphosphate  (cytosol)
   Genes: ABAYE0722

9. Geranylgeranyltranstransferase, EC 2.5.1.81
   Geranylgeranyl diphosphate C20H33O7P2 + Isopentenyl diphosphate → All trans Pentaprenyl diphosphate C25H41O7P2 + Diphosphate  (cytosol)

10. Trans-hexaprenyltranstransferase, EC 2.5.1.-
   All trans Hexaprenyl diphosphate C30H49O7P2 + Isopentenyl diphosphate → All-trans-Heptaprenyl diphosphate + Diphosphate  (cytosol)